Pathway: Homologous recombination - Pseudomonas sp. NC02
KEGG pathway psnc03440
Organism: Pseudomonas sp. NC02 (Prokaryotes > Bacteria > other Gammaproteobacteria > Pseudomonas)
Derived from the reference map by orthology, which does not show that the pathway is active here.
Only part of this genome's gene assignments is listed here.
Class: Genetic Information Processing > Replication and repair

Genes
  pnp (C0058_04070): (GenBank) polyribonucleotide nucleotidyltransferase [K00962; EC 2.7.7.8]
  C0058_25495: crossover junction endodeoxyribonuclease RuvC [K01159; EC 3.1.21.10]
  C0058_02690: replicative DNA helicase [K02314; EC 5.6.2.3]
  C0058_29555: DNA primase [K02316; EC 2.7.7.101]
  C0058_00410: DNA polymerase I [K02335; EC 2.7.7.7]
  C0058_06305: DNA polymerase III subunit alpha [K02337; EC 2.7.7.7]
  C0058_00010: DNA polymerase III subunit beta [K02338; EC 2.7.7.7]
  C0058_05115: DNA polymerase III subunit chi [K02339; EC 2.7.7.7]
  C0058_28535: DNA polymerase III subunit delta [K02340; EC 2.7.7.7]
  holB (C0058_24120): (GenBank) DNA polymerase III subunit delta' [K02341; EC 2.7.7.7]
  C0058_14425: DNA polymerase III subunit epsilon [K02342; EC 2.7.7.7]
  C0058_28390: 3'-5' exonuclease [K02342; EC 2.7.7.7]
  C0058_29875: 3'-5' exonuclease [K02342; EC 2.7.7.7]
  C0058_08540: DNA polymerase III subunit gamma\/tau [K02343; EC 2.7.7.7]
  C0058_19660: DNA topoisomerase III [K03169; EC 5.6.2.1]
  C0058_19820: exonuclease SbcCD subunit D [K03547]
  C0058_25485: Holliday junction branch migration DNA helicase RuvB [K03551; EC 5.6.2.4]
  recA (C0058_26035): recombination protein RecA [K03553]
  recD (C0058_03485): (GenBank) exodeoxyribonuclease V subunit alpha [K03581; EC 3.1.11.5]
  recB (C0058_03480): (GenBank) exodeoxyribonuclease V subunit beta [K03582; EC 3.1.11.5]
  recC (C0058_03475): (GenBank) exodeoxyribonuclease V subunit gamma [K03583; EC 3.1.11.5]
  C0058_01300: recombinase RecQ [K03654; EC 5.6.2.4]
  recQ (C0058_23820): (GenBank) DNA helicase RecQ [K03654; EC 5.6.2.4]
  C0058_31820: DNA helicase RecG [K03655; EC 5.6.2.4]
  C0058_32185: DNA helicase II [K03657; EC 5.6.2.4]
  C0058_02025: primosomal protein N' [K04066; EC 5.6.2.4]
  recJ (C0058_05870): single-stranded-DNA-specific exonuclease [K07462; EC 3.1.-.-]
